L-Ndelta-acetylornithine biosynthesis in Lachnobacterium bovis NK4B19
Subsystem of Lachnobacterium_bovis_NK4B19_[LacbovNK4B19_FD]-draft (thh32/MiMiC2), a genome-scale metabolic model of Lachnobacterium bovis NK4B19. It holds 3 reactions and 2 genes.

reaction | equation | compartment | EC | gene rule | PMID
L-glutamate-5-semialdehyde:NADP+ 5-oxidoreductase (phosphorylating) | H+ + NADPH + L-Glutamyl 5-phosphate => Phosphate + NADP + L-Glutamate5-semialdehyde | cytosol | 1.2.1.41 | scaffold00003_82194_83342 | -
(S)-4-Amino-5-oxopentanoate:NADP+ 5-oxidoreductase | NADPH + L-Glutamyl 1-phosphate => Phosphate + NADP + L-Glutamate1-semialdehyde | cytosol | 1.2.1.41 | scaffold00003_82194_83342 | -
proline oxidase | L-Proline + Ubiquinone-8 => H+ + 1-Pyrroline-5-carboxylate + Ubiquinol-8 | cytosol | 1.5.1.2 | scaffold00009_25119_24328 | -